S83_minglc_871_04-11-2021 (andreas-wagner-uzh/community-assembly-2022): Glyoxylate and dicarboxylate metabolism
Organism: an organism or community that the file does not name
7 reactions.
The model file names no subsystems; reactions are grouped by the subsystem or pathway that their identifiers have in BiGG, VMH, KEGG or MetaCyc, so a group may be only a fragment of its pathway.

1. glycine synthase (R01221)
   NADH + CO2 + NH3 + H+ + 5-10-Methylenetetrahydrofolate -> NAD + Glycine + Tetrahydrofolate  (cytosol)

2. (3S)-3-Carboxy-3-hydroxypropanoyl-CoA glyoxylate-lyase (R00473)
   Malyl-CoA <-> Acetyl-CoA + glx  (cytosol)

3. Glyoxylate:oxygen oxidoreductase (R00466)
   H2O + O2 + glx -> H2O2 + oxa  (cytosol)

4. oxalate:oxygen oxidoreductase (R00273)
   O2 + oxa -> 2 CO2 + H2O2  (cytosol)

5. Succinyl-CoA:oxalate CoA-transferase (R01559)
   Succinyl-CoA + oxa <-> Succinate + oxalcoa  (cytosol)

6. Oxalyl-CoA carboxy-lyase (R01908)
   oxalcoa -> CO2 + forcoa  (cytosol)

7. rxn03440 (R05076)
   L-erythro-3-Methylmalyl-CoA -> H2O + Mesaconyl-CoA  (cytosol)